One subsystem of AGORA2 Acinetobacter baumannii AB 2008 15 52, a genome-scale metabolic model of Acinetobacter baumannii AB 2008 15 52, version 2.01: 6 reactions and 3 genes.

1. Chloramphenicol Microbiota nitroreduction
   Chloramphenicol + H+ + NADPH <=> H2O + NADP+ + Nitrosochloramphenicol  (cytosol)
   Genes: 1221257.3.1178.peg or 1221257.3.1560.peg or 1221257.3.431.peg

2. Cytochrome Cbb3 oxidase (Ubiquinol), periplasmatic
   4 H+ [cytosol] + 0.5 O2 [cytosol] + Ubiquinol-8 [cytosol] => H2O [cytosol] + 4 H+ [periplasm] + Ubiquinone-8 [cytosol]

3. Clonazepam Microbiota nitroreduction
   Clonazepam + 3 H+ + 3 NADPH <=> 7-Aminoclonazepam + 2 H2O + 3 NADP+  (cytosol)
   Genes: 1221257.3.1178.peg or 1221257.3.1560.peg or 1221257.3.431.peg

4. H+/K+ Gastric/Non-Gastric P-ATPase And ABC ATPase, periplasmatic, EC 3.6.3.10, 3.6.3.12
   ATP [cytosol] + H2O [cytosol] + potassium [periplasm] => ADP [cytosol] + H+ [periplasm] + potassium [cytosol] + phosphate [cytosol]

5. Nitrazepam Microbiota nitroreduction
   3 H+ + 3 NADPH + Nitrazepam, Benzalin, Neozepam <=> 7-Amino Nitrozepam + 2 H2O + 3 NADP+  (cytosol)
   Genes: 1221257.3.1178.peg or 1221257.3.1560.peg or 1221257.3.431.peg

6. NAD(P) transhydrogenase, periplasmatic, EC 1.6.1.1
   2 H+ [periplasm] + NADH [cytosol] + NADP+ [cytosol] => 2 H+ [cytosol] + NAD+ [cytosol] + NADPH [cytosol]

Genes: 1221257.3.1178.peg, 1221257.3.1560.peg, 1221257.3.431.peg

Subsystem: Drug metabolism